Cardiolipin Biosynthesis CL(20:4(5Z,8Z,11Z,14Z)/20:2(11Z,14Z)/18:1(9Z)/22:6(4Z,7Z,10Z,13Z,16Z,19Z)) (SMP0247047)

Organism: Homo sapiens
Category: Metabolite Pathway / Metabolic

Description:
Cardiolipin (CL) is an important component of the inner mitochondrial membrane where it constitutes about 20% of the total lipid composition. It is essential for the optimal function of numerous enzymes that are involved in mitochondrial energy metabolism (Wikipedia). Cardiolipin biosynthesis occurs mainly in the mitochondria, but there also exists an alternative synthesis route for CDP-diacylglycerol that takes place in the endoplasmic reticulum. This second route may supplement this pathway. All membrane-localized enzymes are coloured dark green in the image. First, dihydroxyacetone phosphate (or glycerone phosphate) from glycolysis is used by the cytosolic enzyme glycerol-3-phosphate dehydrogenase [NAD(+)] to synthesize sn-glycerol 3-phosphate. Second, the mitochondrial outer membrane enzyme glycerol-3-phosphate acyltransferase esterifies an acyl-group to the sn-1 position of sn-glycerol 3-phosphate to form 1-acyl-sn-glycerol 3-phosphate (lysophosphatidic acid or LPA). Third, the enzyme 1-acyl-sn-glycerol-3-phosphate acyltransferase converts LPA into phosphatidic acid (PA or 1,2-diacyl-sn-glycerol 3-phosphate) by esterifying an acyl-group to the sn-2 position of the glycerol backbone. PA is then transferred to the inner mitochondrial membrane to continue cardiolipin synthesis. Fourth, magnesium-dependent phosphatidate cytidylyltransferase catalyzes the conversion of PA into CDP-diacylglycerol. Fifth, CDP-diacylglycerol--glycerol-3-phosphate 3-phosphatidyltransferase synthesizes phosphatidylglycerophosphate (PGP). Sixth, phosphatidylglycerophosphatase and protein-tyrosine phosphatase dephosphorylates PGP to form phosphatidylglycerol (PG). Last, cardiolipin synthase catalyzes the synthesis of cardiolipin by transferring a phosphatidyl group from a second CDP-diacylglycerol to PG. It requires a divalent metal cation cofactor.

Proteins:
Glycerol-3-phosphate dehydrogenase [NAD(+)], cytoplasmic (GPD1, P21695); 1-Acyl-sn-glycerol-3-phosphate acyltransferase epsilon (AGPAT5, Q9NUQ2); Phosphatidate cytidylyltransferase 2 (CDS2, O95674); CDP-diacylglycerol--glycerol-3-phosphate 3-phosphatidyltransferase, mitochondrial (PGS1, Q32NB8); Phosphatidylglycerophosphatase and protein-tyrosine phosphatase 1 (PTPMT1, Q8WUK0); Cardiolipin synthase (CRLS1, Q9UJA2); Glycerol-3-phosphate acyltransferase

Genes in the diagram:
GPAM

Metabolites:
Arachidonyl-CoA; CDP-DG(18:1(9Z)/22:6(4Z,7Z,10Z,13Z,16Z,19Z)); CDP-DG(20:4(5Z,8Z,11Z,14Z)/20:2(11Z,14Z)); Coenzyme A; Cytidine monophosphate; Cytidine triphosphate; Dihydroxyacetone phosphate; Eicosadienoyl-CoA; Glycerol 3-phosphate; Hydrogen Ion; LysoPA(20:4(5Z,8Z,11Z,14Z)/0:0); NAD; NADH; PA(20:4(5Z,8Z,11Z,14Z)/20:2(11Z,14Z)); PG(16:0/16:0); PGP(20:4(5Z,8Z,11Z,14Z)/20:2(11Z,14Z)); Phosphate; Pyrophosphate; Water

Reactions among these elements:
1. Dihydroxyacetone phosphate + NADH => Glycerol 3-phosphate + NAD; catalysed by Glycerol-3-phosphate dehydrogenase [NAD(+)], cytoplasmic (GPD1)
2. Arachidonyl-CoA + Glycerol 3-phosphate => Coenzyme A + LysoPA(20:4(5Z,8Z,11Z,14Z)/0:0); catalysed by Glycerol-3-phosphate acyltransferase (GPAM)
3. LysoPA(20:4(5Z,8Z,11Z,14Z)/0:0) + Eicosadienoyl-CoA => PA(20:4(5Z,8Z,11Z,14Z)/20:2(11Z,14Z)) + Coenzyme A; catalysed by 1-Acyl-sn-glycerol-3-phosphate acyltransferase epsilon (AGPAT5)
4. Cytidine triphosphate + PA(20:4(5Z,8Z,11Z,14Z)/20:2(11Z,14Z)) => Pyrophosphate + CDP-DG(20:4(5Z,8Z,11Z,14Z)/20:2(11Z,14Z)); catalysed by Phosphatidate cytidylyltransferase 2 (CDS2)
5. CDP-DG(20:4(5Z,8Z,11Z,14Z)/20:2(11Z,14Z)) + Glycerol 3-phosphate => PGP(20:4(5Z,8Z,11Z,14Z)/20:2(11Z,14Z)) + Cytidine monophosphate; catalysed by CDP-diacylglycerol--glycerol-3-phosphate 3-phosphatidyltransferase, mitochondrial (PGS1)

References:
PMID 16678169, PMID 21173190, PMID 22409430, PMID 18238778, PMID 24549054, PMID 7772607, PMID 14702039, PMID 17974005